Achromobacter xylosoxidans GCA_001558755.2 (cristalzucsd/Achromobacter_xylosoxidans): Inorganic Ion Transport and Metabolism
Organism: Achromobacter xylosoxidans
77 reactions and 62 genes.
The model file names no subsystems; reactions are grouped by the subsystem or pathway that their identifiers have in BiGG, VMH, KEGG or MetaCyc, so a group may be only a fragment of its pathway.

- 2 O2 + Hydrogen sulfide -> 2 H+ + Sulfate in the cytoplasm. Hydrogen sulfide oxidation, no gene assigned. MetaNetX MNXR100493.
- O2 [periplasm] <-> O2 [cytoplasm]. O2 transport via diffusion (periplasm), spontaneous (no gene). MetaNetX MNXR102090.
- H+ [periplasm] + Enterochelin [periplasm] -> H+ [cytoplasm] + Enterochelin [extracellular]. Enterochelin transport (secretion periplasm), encoded by G_AMG37437__46__1 [AMG37437.1]. MetaNetX MNXR99548.
- Iron (Fe3+) + Enterochelin -> Fe-enterobactin in the extracellular. Enterobactin Fe(III) binding (spontaneous), spontaneous (no gene). MetaNetX MNXR99547.
- Hydrogen cyanide + Thiosulfate -> Thiocyanate + H+ + Sulfite in the periplasm. Cyanide sulfurtransferase (periplasmic) (EC 2.8.1.1), encoded by G_AMG36483__46__1 [AMG36483.1] or G_AMG35105__46__1 [AMG35105.1]. Rhea 16883, 16884; KEGG R01931; MetaNetX MNXR138187.
- Nitric oxide [periplasm] <-> Nitric oxide [cytoplasm]. NO transport (diffusion), spontaneous (no gene). MetaNetX MNXR101998.
- Nitrous oxide [periplasm] <-> Nitrous oxide [cytoplasm]. Nitrious oxide transport (diffusion), spontaneous (no gene). MetaNetX MNXR101797.
- 4 Fe2+ + 4 H+ + O2 -> 2 H2O + 4 Iron (Fe3+) in the periplasm. Ferroxidase (EC 1.16.3.1), encoded by G_AMG37793__46__1 [AMG37793.1]. Rhea 11437, 11149; KEGG R00078; MetaNetX MNXR99561.
- ATP [cytoplasm] + H2O [cytoplasm] + Iron (Fe3+) [periplasm] -> H+ [cytoplasm] + ADP [cytoplasm] + Phosphate [cytoplasm] + Iron (Fe3+) [cytoplasm]. Iron (III) transport via ABC system (periplasm to cytoplasm) (EC 3.6.3.30), no gene assigned. Rhea 12335, 12332; MetaNetX MNXR99525.
- Ferrichrome minus Fe(III) + Iron (Fe3+) -> Ferrichrome in the extracellular. Ferrichrome Fe(III)-loading reaction (spontaneous), spontaneous (no gene). MetaNetX MNXR99536.
- Aerobactin minus Fe3 + Iron (Fe3+) -> Aerobactin in the extracellular. Aerobactin Fe-loading reaction (spontaneous), spontaneous (no gene). MetaNetX MNXR95928.
- Iron (Fe3+) + Ferroxamine minus Fe(3) -> Generic ferrioxamine-Fe-III in the extracellular. Ferroxamine Fe3-loading reaction (spontaneous), spontaneous (no gene). MetaNetX MNXR143101.
- Iron (Fe3+) + Fe(III)hydoxamate, unloaded -> Fe(III)hydroxamate in the extracellular. Fe(III) hydroxamate Fe-loading reaction (spontaneaous), spontaneous (no gene). MetaNetX MNXR99520.
- Fe2+ [periplasm] + H+ [periplasm] -> H+ [cytoplasm] + Fe2+ [cytoplasm]. Iron (II) transport in via proton symport (periplasm), encoded by G_AMG39915__46__1 [AMG39915.1]. Rhea 29579, 29582; MetaNetX MNXR99501.
- Coprogen unloaded (no Fe(III)) + Iron (Fe3+) -> Coprogen in the extracellular. Coprogen Fe-loading reaction (spontaneaous), spontaneous (no gene). MetaNetX MNXR96874.
- 2 H+ [periplasm] + Sodium [cytoplasm] -> 2 H+ [cytoplasm] + Sodium [periplasm]. Sodium proton antiporter (H:NA is 2) (periplasm), encoded by G_AMG38206__46__2 [AMG38206.2]. Rhea 29252, 29251; MetaNetX MNXR101915.
- Ammonium [periplasm] <-> Ammonium [cytoplasm]. Ammonia reversible transport (periplasm), encoded by G_AMG36031__46__1 [AMG36031.1]. Rhea 28749, 28748; MetaNetX MNXR101950.
- Nitrate [periplasm] + Nitrite [cytoplasm] -> Nitrite [periplasm] + Nitrate [cytoplasm]. Nitrate transport in via nitrite antiport (periplasm), encoded by G_AMG35046__46__2 [AMG35046.2] or G_AMG35047__46__1 [AMG35047.1]. Rhea 28746, 28743; MetaNetX MNXR101995.
- ATP [cytoplasm] + Tungstate [periplasm] + H2O [cytoplasm] -> H+ [cytoplasm] + ADP [cytoplasm] + Phosphate [cytoplasm] + Tungstate [cytoplasm]. Tungstate transport via ABC system (periplasm) (EC 3.6.3.55), encoded by G_AMG39315__46__1 [AMG39315.1] and G_AMG39316__46__1 [AMG39316.1] and G_AMG39317__46__1 [AMG39317.1]. Rhea 35030, 35028; MetaNetX MNXR104978.
- ATP [cytoplasm] + Molybdate [periplasm] + H2O [cytoplasm] -> H+ [cytoplasm] + ADP [cytoplasm] + Phosphate [cytoplasm] + Molybdate [cytoplasm]. Molybdate transport via ABC system (periplasm) (EC 3.6.3.29), encoded by (G_AMG39315__46__1 [AMG39315.1] and G_AMG39316__46__1 [AMG39316.1] and G_AMG39317__46__1 [AMG39317.1]) or (G_AMG35186__46__1 [AMG35186.1] and G_AMG40131__46__2 [AMG40131.2] and G_AMG36540__46__1 [AMG36540.1]) or (G_AMG35187__46__1 [AMG35187.1] and G_AMG36543__46__1 [AMG36543.1] and G_AMG35186__46__1 [AMG35186.1] and G_AMG40131__46__2 [AMG40131.2]) or ((G_AMG36542__46__1 [AMG36542.1] or G_AMG40131__46__2 [AMG40131.2]) and G_AMG36541__46__1 [AMG36541.1] and G_AMG35186__46__1 [AMG35186.1]). Rhea 22020, 22023; MetaNetX MNXR101689.
- ATP [cytoplasm] + Magnesium [periplasm] + H2O [cytoplasm] -> H+ [cytoplasm] + Magnesium [cytoplasm] + ADP [cytoplasm] + Phosphate [cytoplasm]. Magnesium (Mg+2) ABC transporter (ubtake, periplasm) (EC 3.6.3.2), encoded by G_AUZ18093__46__1 [AUZ18093.1]. Rhea 10261, 10262; MetaNetX MNXR101505.
- 2 H+ [cytoplasm] + Magnesium [periplasm] <-> 2 H+ [periplasm] + Magnesium [cytoplasm]. Magnesium (Mg+2) transport in/out via proton antiport (periplasm), no gene assigned. MetaNetX MNXR101508.
- Sulfur dioxide [periplasm] <-> Sulfur dioxide [cytoplasm]. SO2 transport via diffusion (periplasm), spontaneous (no gene). MetaNetX MNXR104456.
- H+ [periplasm] + Sulfate [periplasm] -> H+ [cytoplasm] + Sulfate [cytoplasm]. Sulfate transport in via proton symport (periplasm to cytoplasm), no gene assigned. Rhea 28575, 28574; MetaNetX MNXR104466.
- Sodium [periplasm] + Calcium [cytoplasm] <-> Calcium [periplasm] + Sodium [cytoplasm]. Calcium / sodium antiporter (1:1), no gene assigned. Rhea 29258, 29256; MetaNetX MNXR96460.
- Fe2+ [periplasm] -> Fe2+ [cytoplasm]. Iron (+2) transport in via permease (no H+), encoded by G_AMG38601__46__1 [AMG38601.1]. Rhea 28488, 28487; MetaNetX MNXR99505.
- Magnesium [periplasm] -> Magnesium [cytoplasm]. Magnesium (+2) transport in via diffusion, encoded by G_AMG37121__46__1 [AMG37121.1]. Rhea 29827, 29828; MetaNetX MNXR101507.
- H+ [cytoplasm] + 2 Chloride [periplasm] -> H+ [periplasm] + 2 Chloride [cytoplasm]. Chloride transport out via proton antiport (2:1) (periplasm), encoded by G_AMG37960__46__1 [AMG37960.1]. Rhea 29569, 29567; MetaNetX MNXR96796.
- 2 Citrate + Iron (Fe3+) -> Fe(III)dicitrate in the extracellular. Dicitrate Fe(III) binding (spontaneous), spontaneous (no gene).
- ATP [cytoplasm] + Selenate [periplasm] + H2O [cytoplasm] -> H+ [cytoplasm] + ADP [cytoplasm] + Phosphate [cytoplasm] + Selenate [cytoplasm]. Selenatenate transport via ABC system (periplasm), encoded by (G_AMG35186__46__1 [AMG35186.1] and G_AMG36540__46__1 [AMG36540.1] and G_AMG35187__46__1 [AMG35187.1] and G_AMG40131__46__2 [AMG40131.2]) or (G_AMG35186__46__1 [AMG35186.1] and G_AMG36540__46__1 [AMG36540.1] and G_AMG36543__46__1 [AMG36543.1] and G_AMG40131__46__2 [AMG40131.2]) or G_AMG40130__46__1 [AMG40130.1] or G_AUZ18242__46__1 [AUZ18242.1].
- H+ [periplasm] + Phosphate [periplasm] -> H+ [cytoplasm] + Phosphate [cytoplasm]. Phosphate reversible transport via symport (periplasm), encoded by G_AMG39096__46__1 [AMG39096.1]. Rhea 29939, 29941; MetaNetX MNXR102872.
- Chloride [periplasm] -> Chloride [cytoplasm]. Chloride ion transport in via diffusion (periplasm), encoded by G_AMG37960__46__1 [AMG37960.1].
- Phosphate [cytoplasm] -> Phosphate [periplasm]. Phosphate export via facillated diffusion (periplasm), encoded by G_AMG36487__46__1 [AMG36487.1].
- ATP [cytoplasm] + H2O [cytoplasm] + Thiosulfate [periplasm] -> H+ [cytoplasm] + ADP [cytoplasm] + Phosphate [cytoplasm] + Thiosulfate [cytoplasm]. Thiosulfate transport via ABC system (periplasm) (EC 3.6.3.25), encoded by G_AMG36540__46__1 [AMG36540.1] or ((G_AMG36542__46__1 [AMG36542.1] or G_AMG40131__46__2 [AMG40131.2]) and G_AMG36541__46__1 [AMG36541.1] and G_AMG35186__46__1 [AMG35186.1]). Rhea 29872, 29873; MetaNetX MNXR104964.
- ATP [cytoplasm] + H2O [cytoplasm] + Sulfate [periplasm] -> H+ [cytoplasm] + ADP [cytoplasm] + Phosphate [cytoplasm] + Sulfate [cytoplasm]. Sulfate transport via ABC system (periplasm) (EC 3.6.3.25), encoded by G_AMG36540__46__1 [AMG36540.1] or ((G_AMG36542__46__1 [AMG36542.1] or G_AMG40131__46__2 [AMG40131.2]) and G_AMG36541__46__1 [AMG36541.1] and G_AMG35186__46__1 [AMG35186.1]). Rhea 10192, 10193; MetaNetX MNXR104655.
- Acetyl-CoA + Aminomethylphosphonate -> 2-N-acetamidomethylphosphonate + CoA in the cytoplasm. Aminoalkylphosphonate N-acetyltransferase, encoded by G_AMG34980__46__1 [AMG34980.1].
- ATP [cytoplasm] + H2O [cytoplasm] + Fe(III)hydroxamate [periplasm] -> H+ [cytoplasm] + ADP [cytoplasm] + Phosphate [cytoplasm] + Fe(III)hydroxamate [cytoplasm]. Ferric-dicitrate transport via ABC system (periplasm), encoded by G_AMG38988__46__1 [AMG38988.1] and G_AMG40123__46__2 [AMG40123.2]. MetaNetX MNXR99519.
- ATP [cytoplasm] + H2O [cytoplasm] + Fe(III)dicitrate [periplasm] -> H+ [cytoplasm] + ADP [cytoplasm] + Phosphate [cytoplasm] + Iron (Fe3+) [cytoplasm] + 2 Citrate [cytoplasm]. Iron transport from ferric-dicitrate via ABC system (periplasm), encoded by G_AMG40123__46__2 [AMG40123.2] and G_AMG38988__46__1 [AMG38988.1]. MetaNetX MNXR99508.
- ATP [cytoplasm] + H2O [cytoplasm] + Cu+ [cytoplasm] -> H+ [cytoplasm] + ADP [cytoplasm] + Phosphate [cytoplasm] + Cu+ [periplasm]. Copper (Cu +1) ABC transporter (periplasm) (EC 3.6.3.54), encoded by G_AMG35470__46__1 [AMG35470.1]. Rhea 25795, 25794; MetaNetX MNXR96949.
- Mercury charged 2 [cytoplasm] + ATP [cytoplasm] + H2O [cytoplasm] -> H+ [cytoplasm] + ADP [cytoplasm] + Phosphate [cytoplasm] + Mercury charged 2 [periplasm]. Mercury (Hg+2) ABC transporter (periplasm), encoded by G_AMG35470__46__1 [AMG35470.1]. MetaNetX MNXR100623.
- H+ [periplasm] + Calcium [cytoplasm] -> Calcium [periplasm] + H+ [cytoplasm]. Calcium (Ca+2) transport out via proton antiport (periplasm), encoded by G_AMG39657__46__1 [AMG39657.1]. MetaNetX MNXR96437.
- H+ [periplasm] + Sodium [cytoplasm] -> H+ [cytoplasm] + Sodium [periplasm]. Sodium transport out via proton antiport (cytoplasm to periplasm), encoded by G_AMG39657__46__1 [AMG39657.1]. Rhea 29422, 29420; MetaNetX MNXR101803.
- H+ [extracellular] + Silver [cytoplasm] -> Silver [extracellular] + H+ [cytoplasm]. Silver transport out via proton antiport, encoded by G_AMG38161__46__1 [AMG38161.1] and G_AMG37633__46__1 [AMG37633.1] and G_AMG36778__46__1 [AMG36778.1]. MetaNetX MNXR95620.
- ATP [cytoplasm] + Ferrichrome [periplasm] + H2O [cytoplasm] -> H+ [cytoplasm] + ADP [cytoplasm] + Phosphate [cytoplasm] + Ferrichrome [cytoplasm]. Ferrichrome transport via ABC system (periplasm) (EC 3.6.3.34), encoded by G_AMG38988__46__1 [AMG38988.1] and G_AMG40123__46__2 [AMG40123.2] and G_AMG35150__46__1 [AMG35150.1]. MetaNetX MNXR99535.
- ATP [cytoplasm] + H2O [cytoplasm] + Fe-enterobactin [periplasm] -> H+ [cytoplasm] + ADP [cytoplasm] + Phosphate [cytoplasm] + Fe-enterobactin [cytoplasm]. Fe-enterobactin transport via ABC system (periplasm) (EC 3.6.3.34), encoded by (G_AMG38988__46__1 [AMG38988.1] and G_AMG40123__46__2 [AMG40123.2] and G_AMG35150__46__1 [AMG35150.1]) or G_AMG35151__46__2 [AMG35151.2]. MetaNetX MNXR99546.
- NADPH + 2 Fe-enterobactin -> H+ + 2 Fe2+ + NADP+ + 2 Enterochelin in the cytoplasm. Fe-enterobactin reduction via nadph, encoded by G_AMG38434__46__1 [AMG38434.1].
- O2 + Isethionic acid + Reduced FMN -> H+ + Sulfite + H2O + FMN + Glycolaldehyde in the cytoplasm. FMNH2-dependent monooxygenase (EC 1.14.14.5), encoded by G_AMG37589__46__1 [AMG37589.1]. Rhea 29718, 29715; MetaNetX MNXR99485.
- O2 + Reduced FMN + Ethanesulfonate -> H+ + Sulfite + H2O + FMN + Acetaldehyde in the cytoplasm. FMNH2-dependent monooxygenase (ethanesulfonate), encoded by G_AMG37589__46__1 [AMG37589.1]. Rhea 29730, 29727; MetaNetX MNXR99489.
- O2 + Butanesulfonate + Reduced FMN -> Butanal + H+ + Sulfite + H2O + FMN in the cytoplasm. FMNH2-dependent monooxygenase (butanesulfonate) (EC 1.14.14.5), encoded by G_AMG37589__46__1 [AMG37589.1]. MetaNetX MNXR99491.
- O2 + Sulfoacetate + Reduced FMN -> H+ + Sulfite + Glyoxylate + H2O + FMN in the cytoplasm. FMNH2-dependent monooxygenase (sulfoacetate), encoded by G_AMG37589__46__1 [AMG37589.1]. Rhea 29312, 29311; MetaNetX MNXR99495.
- O2 + Reduced FMN + Methanesulfonate -> H+ + Formaldehyde + Sulfite + H2O + FMN in the cytoplasm. FMNH2-dependent monooxygenase (methanesulfonate) (EC 1.14.14.34, 1.14.14.5), encoded by G_AMG37589__46__1 [AMG37589.1]. Rhea 29307, 29309; KEGG R10206; MetaNetX MNXR99487.
- 2 Fe(III)dicitrate + NADPH -> H+ + 2 Fe2+ + NADP+ + 4 Citrate in the cytoplasm. Ferric-dicitrate reductase via nadph, encoded by G_AMG38434__46__1 [AMG38434.1].
- ATP [cytoplasm] + H2O [cytoplasm] + Phosphate [periplasm] -> H+ [cytoplasm] + ADP [cytoplasm] + 2 Phosphate [cytoplasm]. Phosphate transport via ABC system (uptake, periplasm) (EC 3.6.3.27), encoded by G_AMG39216__46__2 [AMG39216.2] and G_AMG39214__46__1 [AMG39214.1] and G_AMG39215__46__1 [AMG39215.1] and G_AMG39217__46__1 [AMG39217.1]. Rhea 24441, 24442; MetaNetX MNXR102870.
- ATP [cytoplasm] + H2O [cytoplasm] + 2-3-dihydroxybenzoylserine trimer-Fe-III [periplasm] -> H+ [cytoplasm] + ADP [cytoplasm] + Phosphate [cytoplasm] + 2-3-dihydroxybenzoylserine trimer-Fe-III [cytoplasm]. 23dhbsz3 Fe III transport via ABC system periplasm, encoded by G_AMG38988__46__1 [AMG38988.1] and G_AMG40123__46__2 [AMG40123.2] and G_AMG35150__46__1 [AMG35150.1] and G_AMG35151__46__2 [AMG35151.2]. MetaNetX MNXR97371.
- NADPH + 2 2-3-dihydroxybenzoylserine trimer-Fe-III -> 3 H+ + 2 Fe2+ + NADP+ + 2 2-3-dihydroxybenzoylserine trimer in the cytoplasm. Fe(III)-(2,3-dihydroxybenzoylserine)3 reductase via NADPH, encoded by G_AMG38434__46__1 [AMG38434.1].
- Selenite [periplasm] + ATP [cytoplasm] + H2O [cytoplasm] -> H+ [cytoplasm] + ADP [cytoplasm] + Phosphate [cytoplasm] + Selenite [cytoplasm]. Selenite ABC transporter (periplasm), encoded by (G_AMG35186__46__1 [AMG35186.1] and G_AMG36540__46__1 [AMG36540.1] and G_AMG35187__46__1 [AMG35187.1] and G_AMG40131__46__2 [AMG40131.2]) or (G_AMG35186__46__1 [AMG35186.1] and G_AMG36540__46__1 [AMG36540.1] and G_AMG36543__46__1 [AMG36543.1] and G_AMG40131__46__2 [AMG40131.2]).
- H+ [periplasm] + Potassium [periplasm] -> H+ [cytoplasm] + Potassium [cytoplasm]. Potassium transport in via proton symport (periplasm), encoded by G_AMG38307__46__1 [AMG38307.1] or G_AMG38306__46__1 [AMG38306.1]. Rhea 28490, 28493; MetaNetX MNXR100951.
- H+ [periplasm] + Potassium [cytoplasm] -> H+ [cytoplasm] + Potassium [periplasm]. Potassium transport out via proton antiport (periplasm), encoded by G_AMG39657__46__1 [AMG39657.1] or G_AUZ18087__46__1 [AUZ18087.1]. Rhea 29470, 29467; MetaNetX MNXR100939.
- ATP [cytoplasm] + H2O [cytoplasm] + Potassium [periplasm] -> H+ [cytoplasm] + ADP [cytoplasm] + Phosphate [cytoplasm] + Potassium [cytoplasm]. Potassium ABC transporter (periplasm) (EC 3.6.3.10, 3.6.3.12), encoded by G_AMG36897__46__1 [AMG36897.1] and G_AMG36896__46__1 [AMG36896.1] and (G_AMG36895__46__1 [AMG36895.1] or G_AMG36895__46__1 [AMG36895.1]). Rhea 16777, 16778; MetaNetX MNXR100657.
- ATP [cytoplasm] + Nickel [periplasm] + H2O [cytoplasm] -> H+ [cytoplasm] + Nickel [cytoplasm] + ADP [cytoplasm] + Phosphate [cytoplasm]. Nickel transport via ABC system (uptake, periplasm) (EC 3.6.3.24), encoded by (G_AMG36984__46__1 [AMG36984.1] and G_AMG36046__46__1 [AMG36046.1] and G_AMG38817__46__1 [AMG38817.1] and G_AMG39817__46__1 [AMG39817.1] and G_AMG36643__46__1 [AMG36643.1]) or G_AUZ18093__46__1 [AUZ18093.1]. Rhea 15557, 15558; MetaNetX MNXR101959.
- Nickel [cytoplasm] + H+ [periplasm] -> H+ [cytoplasm] + Nickel [periplasm]. Nickle (Ni+2) transport out via proton antiport (periplasm), encoded by G_AMG36574__46__1 [AMG36574.1]. MetaNetX MNXR101956.
- Nickel [periplasm] -> Nickel [cytoplasm]. Nickel (+2) transport in via permease (no H+), encoded by G_AMG39745__46__1 [AMG39745.1] or G_AMG39558__46__1 [AMG39558.1]. Rhea 29833, 29831; MetaNetX MNXR101958.
- Nickel [cytoplasm] + ATP [cytoplasm] + H2O [cytoplasm] -> H+ [cytoplasm] + ADP [cytoplasm] + Phosphate [cytoplasm] + Nickel [periplasm]. Nickle (Ni+2) ABC transporter (periplasm) (EC 3.6.3.24), encoded by G_AMG35470__46__1 [AMG35470.1]. Rhea 15560, 15559; MetaNetX MNXR101955.
- ATP [cytoplasm] + Copper [cytoplasm] + H2O [cytoplasm] -> Copper [periplasm] + H+ [cytoplasm] + ADP [cytoplasm] + Phosphate [cytoplasm]. Copper (Cu+2) ABC transporter (periplasm) (EC 3.6.3.4), encoded by G_AMG35470__46__1 [AMG35470.1] or G_AMG35782__46__1 [AMG35782.1] or G_AMG39339__46__1 [AMG39339.1] or G_AMG39339__46__1 [AMG39339.1]. Rhea 10376, 10377; MetaNetX MNXR96950.
- Copper [periplasm] -> Copper [cytoplasm]. Copper transport in via permease (no H+), encoded by G_AMG38601__46__1 [AMG38601.1]. Rhea 28705, 28706; MetaNetX MNXR96951.
- Cadmium [cytoplasm] + ATP [cytoplasm] + H2O [cytoplasm] -> H+ [cytoplasm] + Cadmium [periplasm] + ADP [cytoplasm] + Phosphate [cytoplasm]. Cadmium (Cd+2) ABC transporter (periplasm) (EC 3.6.3.46, 3.6.3.3), encoded by G_AMG35782__46__1 [AMG35782.1] or G_AMG35470__46__1 [AMG35470.1]. Rhea 12134, 12135; MetaNetX MNXR96495.
- Cadmium [periplasm] -> Cadmium [cytoplasm]. Cadmium (+2) transport in via permease (no H+), encoded by G_AMG38601__46__1 [AMG38601.1]. Rhea 28709, 28708; MetaNetX MNXR96499.
- Cadmium [cytoplasm] + H+ [periplasm] -> H+ [cytoplasm] + Cadmium [periplasm]. Cadmium (Cd+2) transport out via proton antiport (periplasm), encoded by G_AMG36574__46__1 [AMG36574.1]. Rhea 28740, 28741; MetaNetX MNXR96497.
- Zinc [periplasm] -> Zinc [cytoplasm]. Zinc transport in via permease (no H+), encoded by G_AMG38601__46__1 [AMG38601.1]. Rhea 29353, 29351; MetaNetX MNXR105280.
- H+ [periplasm] + Zinc [cytoplasm] -> H+ [cytoplasm] + Zinc [periplasm]. Zinc (Zn+2) transport out via proton antiport (periplasm), encoded by G_AMG36574__46__1 [AMG36574.1]. Rhea 28842, 28840; MetaNetX MNXR105278.
- Zinc [periplasm] + ATP [cytoplasm] + H2O [cytoplasm] -> H+ [cytoplasm] + ADP [cytoplasm] + Phosphate [cytoplasm] + Zinc [cytoplasm]. Zinc (Zn+2) transport via ABC system (periplasm) (EC 3.6.3.5), encoded by G_AMG38167__46__1 [AMG38167.1] and G_AMG38168__46__1 [AMG38168.1] and G_AMG38166__46__2 [AMG38166.2]. Rhea 29796, 29798; MetaNetX MNXR105281.
- Zinc [cytoplasm] + ATP [cytoplasm] + H2O [cytoplasm] -> H+ [cytoplasm] + ADP [cytoplasm] + Phosphate [cytoplasm] + Zinc [periplasm]. Zinc (Zn+2) ABC transporter, efflux (periplasm) (EC 3.6.3.5), encoded by G_AMG35470__46__1 [AMG35470.1]. Rhea 20622, 20624; MetaNetX MNXR105277.
- Co2+ [periplasm] -> Co2+ [cytoplasm]. Cobalt transport in via permease (no H+), encoded by G_AMG39745__46__1 [AMG39745.1] or G_AMG39558__46__1 [AMG39558.1]. Rhea 28579, 28580; MetaNetX MNXR96821.
- H+ [periplasm] + Co2+ [cytoplasm] -> H+ [cytoplasm] + Co2+ [periplasm]. Cobalt (Co+2) transport out via proton antiport (periplasm), encoded by G_AMG36574__46__1 [AMG36574.1]. MetaNetX MNXR96820.
- ATP [cytoplasm] + Co2+ [cytoplasm] + H2O [cytoplasm] -> H+ [cytoplasm] + ADP [cytoplasm] + Phosphate [cytoplasm] + Co2+ [periplasm]. Cobalt (Co+2) ABC transporter (periplasm), encoded by G_AMG35470__46__1 [AMG35470.1]. Rhea 32782, 32779; MetaNetX MNXR96819.
- Manganese [periplasm] -> Manganese [cytoplasm]. Manganese transport in via permease (no H+), encoded by G_AMG38601__46__1 [AMG38601.1]. Rhea 28702, 28699; MetaNetX MNXR101670.
- Manganese [cytoplasm] + H+ [periplasm] -> H+ [cytoplasm] + Manganese [periplasm]. Manganese (Mn+2) transport out via proton antiport (periplasm), encoded by G_AMG36574__46__1 [AMG36574.1]. MetaNetX MNXR101669.

Genes: G_AMG38307__46__1, G_AMG38306__46__1, G_AMG37437__46__1, G_AMG36483__46__1, G_AMG35105__46__1, G_AMG37793__46__1, G_AMG39915__46__1, G_AMG36897__46__1, G_AMG36896__46__1, G_AMG36895__46__1, G_AMG38206__46__2, G_AMG36031__46__1, G_AMG35046__46__2, G_AMG35047__46__1, G_AMG39315__46__1, G_AMG39316__46__1, G_AMG39317__46__1, G_AMG35186__46__1, G_AMG40131__46__2, G_AMG36540__46__1, G_AMG35187__46__1, G_AMG36543__46__1, G_AMG36542__46__1, G_AMG36541__46__1, G_AMG36984__46__1, G_AMG36046__46__1, G_AMG38817__46__1, G_AMG39817__46__1, G_AMG36643__46__1, G_AUZ18093__46__1, G_AMG35470__46__1, G_AMG35782__46__1, G_AMG39339__46__1, G_AMG39657__46__1, G_AUZ18087__46__1, G_AMG38601__46__1, G_AMG39745__46__1, G_AMG39558__46__1, G_AMG37121__46__1, G_AMG37960__46__1, G_AMG40130__46__1, G_AUZ18242__46__1, G_AMG39096__46__1, G_AMG36487__46__1, G_AMG34980__46__1, G_AMG36574__46__1, G_AMG38988__46__1, G_AMG40123__46__2, G_AMG38167__46__1, G_AMG38168__46__1, G_AMG38166__46__2, G_AMG38161__46__1, G_AMG37633__46__1, G_AMG36778__46__1, G_AMG35150__46__1, G_AMG35151__46__2, G_AMG37589__46__1, G_AMG38434__46__1, G_AMG39216__46__2, G_AMG39214__46__1, G_AMG39215__46__1, G_AMG39217__46__1